MAG1 (Sahak212/metabolic_models): ceramide and sphingolipid recycling and degradation (yeast)
Organism: an organism or community that the file does not name
56 reactions and 4 genes.

- H2O + NADP + 2,5-Dioxopentanoate <=> 2 H+ + 2-Oxoglutarate + NADPH in the cytosol. 2,5-dioxopentanoate:NADP+ 5-oxidoreductase (EC 1.2.1.3, 1.1.1.70), encoded by gnl_Prokka_MAG1_2_1930225_1931640. KEGG R00264; MetaNetX MNXR106443.
- H2O + NAD + Acetaldehyde => 2 H+ + NADH + Acetate in the cytosol. Acetaldehyde:NAD+ oxidoreductase (EC 1.2.1.3, 1.1.1.70), encoded by gnl_Prokka_MAG1_2_1930225_1931640. KEGG R00710; MetaNetX MNXR95749.
- 2 H+ + NADH + beta-Alanine <=> H2O + NAD + 3-Aminopropanal in the cytosol. 3-aminopropanal:NAD+ oxidoreductase (EC 1.2.1.3, 1.1.1.70), encoded by gnl_Prokka_MAG1_2_1930225_1931640. KEGG R00904; MetaNetX MNXR95748.
- ATP + CoA + Butyrate => H+ + AMP + PPi + Butyryl-CoA in the cytosol. Butanoate:CoA ligase (AMP-forming) (EC 6.2.1.2, 6.2.1.3), encoded by gnl_Prokka_MAG1_2_134126_135658 or gnl_Prokka_MAG1_2_452931_451399 or gnl_Prokka_MAG1_2_1581717_1583207. KEGG R01176; MetaNetX MNXR106852.
- ATP + CoA + Palmitate => H+ + AMP + PPi + Palmitoyl-CoA in the cytosol. Palmitate:CoA ligase (AMP-forming) (EC 6.2.1.2, 6.2.1.3), encoded by gnl_Prokka_MAG1_2_134126_135658 or gnl_Prokka_MAG1_2_452931_451399 or gnl_Prokka_MAG1_2_1581717_1583207. KEGG R01280; MetaNetX MNXR99153.
- H2O + NAD + D-Glyceraldehyde => 2 H+ + NADH + Glycerate in the cytosol. D-Glyceraldehyde:NAD+ oxidoreductase (EC 1.2.1.3, 1.1.1.70), encoded by gnl_Prokka_MAG1_2_1930225_1931640. KEGG R01752; MetaNetX MNXR100310.
- H2O + NADP + 4-Aminobutanal => 2 H+ + NADPH + GABA in the cytosol. 4-Aminobutyraldehyde:NAD+ oxidoreductase (EC 1.2.1.3, 1.1.1.70), encoded by gnl_Prokka_MAG1_2_1930225_1931640. KEGG R01986; MetaNetX MNXR94991.
- H2O + NAD + 4-Aminobutanal => 2 H+ + NADH + GABA in the cytosol. 4-aminobutanal:NAD+ 1-oxidoreductase (EC 1.2.1.3, 1.1.1.70), encoded by gnl_Prokka_MAG1_2_1930225_1931640. KEGG R02549; MetaNetX MNXR95191.
- H2O + NAD + Indoleacetaldehyde <=> 2 H+ + NADH + Indoleacetate in the cytosol. Indole-3-acetaldehyde:NAD+ oxidoreductase (EC 1.2.1.3, 1.1.1.70), encoded by gnl_Prokka_MAG1_2_1930225_1931640. KEGG R02678; MetaNetX MNXR95744.
- H2O + NAD + 2-Propyn-1-al <=> 2 H+ + NADH + Propynoate in the cytosol. 2-Propyn-1-al:NAD+ oxidoreductase (EC 1.2.1.3, 1.1.1.70), encoded by gnl_Prokka_MAG1_2_1930225_1931640. KEGG R02940; MetaNetX MNXR107839.
- 2 H2O + NAD + Glucurone => 3 H+ + NADH + D-Glucarate in the cytosol. D-Glucuronolactone:NAD+ oxidoreductase (EC 1.2.1.3, 1.1.1.70), encoded by gnl_Prokka_MAG1_2_1930225_1931640. KEGG R02957; MetaNetX MNXR95753.
- H2O + NAD + 4-Trimethylammoniobutanal <=> 2 H+ + NADH + gamma-butyrobetaine in the cytosol. 4-Trimethylammoniobutanal:NAD+ 1-oxidoreductase (EC 1.2.1.3, 1.1.1.70), encoded by gnl_Prokka_MAG1_2_1930225_1931640. KEGG R03283; MetaNetX MNXR108074.
- H2O + NAD + Protocatechuatealdehyde <=> 2 H+ + NADH + Homoprotocatechuate in the cytosol. 3,4-Dihydroxyphenylacetaldehyde:NAD+ oxidoreductase (EC 1.2.1.3, 1.1.1.70), encoded by gnl_Prokka_MAG1_2_1930225_1931640. KEGG R03300; MetaNetX MNXR94831.
- H2O + NAD + 3-Oxo-2-methylpropanoate <=> 2 H+ + NADH + Methylmalonate in the cytosol. (S)-Methylmalonate semialdehyde:NAD+ oxidoreductase (EC 1.2.1.3, 1.1.1.70), encoded by gnl_Prokka_MAG1_2_1930225_1931640.
- H2O + NAD + Imidazole acetaldehyde <=> 2 H+ + NADH + 4-Imidazoleacetate in the cytosol. Imidazole acetaldehyde:NAD+ oxidoreductase (EC 1.2.1.3, 1.1.1.70), encoded by gnl_Prokka_MAG1_2_1930225_1931640. KEGG R04065; MetaNetX MNXR95745.
- H2O + NAD + 3alpha,7alpha-Dihydroxy-5beta-cholestan-26-al <=> 2 H+ + NADH + 3alpha,7alpha-Dihydroxy-5beta-cholestanate in the cytosol. 3alpha,7alpha-Dihydroxy-5beta-cholestan-26-al:NAD+ oxidoreductase (EC 1.2.1.3, 1.1.1.70), encoded by gnl_Prokka_MAG1_2_1930225_1931640. KEGG R04506; MetaNetX MNXR108934.
- H2O + NAD + 3,4-Dihydroxymandelaldehyde <=> 2 H+ + NADH + Dihydroxymandelic acid in the cytosol. 3,4-Dihydroxymandelaldehyde:NAD+ oxidoreductase (EC 1.2.1.3, 1.1.1.70), encoded by gnl_Prokka_MAG1_2_1930225_1931640. KEGG R04882; MetaNetX MNXR109188.
- H2O + NAD + 3-Methoxy-4-hydroxyphenylglycolaldehyde <=> 2 H+ + NADH + Vanillylmandelic acid in the cytosol. 3-Methoxy-4-hydroxyphenylglycolaldehyde:NAD+ oxidoreductase (EC 1.2.1.3, 1.1.1.70), encoded by gnl_Prokka_MAG1_2_1930225_1931640. KEGG R04891; MetaNetX MNXR109196.
- H2O + NAD + 5-Hydroxyindoleacetaldehyde <=> 2 H+ + NADH + 5-Hydroxyindoleacetate in the cytosol. 5-Hydroxyindoleacetaldehyde:NAD+ oxidoreductase (EC 1.2.1.3, 1.1.1.70), encoded by gnl_Prokka_MAG1_2_1930225_1931640. KEGG R04903; MetaNetX MNXR109205.
- H2O + NAD + N4-Acetylaminobutanal <=> 2 H+ + NADH + 4-Acetamidobutanoate in the cytosol. N4-Acetylaminobutanal:NAD+ oxidoreductase (EC 1.2.1.3, 1.1.1.70), encoded by gnl_Prokka_MAG1_2_1930225_1931640. KEGG R05050; MetaNetX MNXR101805.
- H2O + NAD + 2-Chloroethanal <=> 2 H+ + NADH + Chloroacetic acid in the cytosol. Chloroacetaldehyde:NAD+ oxidoreductase (EC 1.2.1.3, 1.1.1.70), encoded by gnl_Prokka_MAG1_2_1930225_1931640. KEGG R05286; MetaNetX MNXR109457.
- H2O + NAD + Perillaldehyde <=> 2 H+ + NADH + Perillic acid in the cytosol. Aldehyde:NAD+ oxidoreductase (EC 1.2.1.3, 1.1.1.70), encoded by gnl_Prokka_MAG1_2_1930225_1931640. KEGG R06366; MetaNetX MNXR110183.
- ATP + CoA + fa1 => AMP + PPi + fa1coa in the cytosol. FACOAL140(ISO) (EC 6.2.1.2, 6.2.1.3), encoded by gnl_Prokka_MAG1_2_134126_135658 or gnl_Prokka_MAG1_2_452931_451399 or gnl_Prokka_MAG1_2_1581717_1583207.
- ATP + CoA + fa4 => AMP + PPi + fa4coa in the cytosol. FACOAL150(anteiso) (EC 6.2.1.2, 6.2.1.3), encoded by gnl_Prokka_MAG1_2_134126_135658 or gnl_Prokka_MAG1_2_452931_451399 or gnl_Prokka_MAG1_2_1581717_1583207.
- ATP + CoA + fa3 => AMP + PPi + fa3coa in the cytosol. FACOAL150(ISO) (EC 6.2.1.2, 6.2.1.3), encoded by gnl_Prokka_MAG1_2_134126_135658 or gnl_Prokka_MAG1_2_452931_451399 or gnl_Prokka_MAG1_2_1581717_1583207.
- ATP + CoA + fa6 => AMP + PPi + fa6coa in the cytosol. FACOAL160(ISO) (EC 6.2.1.2, 6.2.1.3), encoded by gnl_Prokka_MAG1_2_134126_135658 or gnl_Prokka_MAG1_2_452931_451399 or gnl_Prokka_MAG1_2_1581717_1583207.
- ATP + CoA + fa12 => AMP + PPi + fa12coa in the cytosol. FACOAL170(anteiso) (EC 6.2.1.2, 6.2.1.3), encoded by gnl_Prokka_MAG1_2_134126_135658 or gnl_Prokka_MAG1_2_452931_451399 or gnl_Prokka_MAG1_2_1581717_1583207.
- ATP + CoA + fa11 => AMP + PPi + fa11coa in the cytosol. FACOAL170(ISO) (EC 6.2.1.2, 6.2.1.3), encoded by gnl_Prokka_MAG1_2_134126_135658 or gnl_Prokka_MAG1_2_452931_451399 or gnl_Prokka_MAG1_2_1581717_1583207.
- ATP + CoA + Myristic acid => H+ + AMP + PPi + Myristoyl-CoA in the cytosol. acyl-coenzyme A ligase (EC 6.2.1.2, 6.2.1.3), encoded by gnl_Prokka_MAG1_2_134126_135658 or gnl_Prokka_MAG1_2_452931_451399 or gnl_Prokka_MAG1_2_1581717_1583207.
- ATP [cytosol] + CoA [cytosol] + H+ [extracellular space] + Decanoate [extracellular space] => 2 H+ [cytosol] + AMP [cytosol] + PPi [cytosol] + Decanoyl-CoA [cytosol]. fatty-acid-CoA ligase (decanoate transport via vectoral Co-A coupling) (EC 6.2.1.2, 6.2.1.3), encoded by gnl_Prokka_MAG1_2_134126_135658 or gnl_Prokka_MAG1_2_452931_451399 or gnl_Prokka_MAG1_2_1581717_1583207.
- ATP [cytosol] + CoA [cytosol] + H+ [extracellular space] + ddca [extracellular space] => 2 H+ [cytosol] + AMP [cytosol] + PPi [cytosol] + Lauroyl-CoA [cytosol]. fatty-acid-CoA ligase (dodecanoate transport via vectoral Co-A coupling) (EC 6.2.1.2, 6.2.1.3), encoded by gnl_Prokka_MAG1_2_134126_135658 or gnl_Prokka_MAG1_2_452931_451399 or gnl_Prokka_MAG1_2_1581717_1583207.
- ATP [cytosol] + CoA [cytosol] + H+ [extracellular space] + Myristic acid [extracellular space] => 2 H+ [cytosol] + AMP [cytosol] + PPi [cytosol] + Myristoyl-CoA [cytosol]. fatty-acid-CoA ligase (tetradecanoate transport via vectoral Co-A coupling) (EC 6.2.1.2, 6.2.1.3), encoded by gnl_Prokka_MAG1_2_134126_135658 or gnl_Prokka_MAG1_2_452931_451399 or gnl_Prokka_MAG1_2_1581717_1583207.
- ATP [cytosol] + CoA [cytosol] + H+ [extracellular space] + tetradecenoate [extracellular space] => H+ [cytosol] + AMP [cytosol] + PPi [cytosol] + Tetradecenoyl-CoA [cytosol]. fatty-acid-CoA ligase (tetradecenoate transport via vectoral Co-A coupling) (EC 6.2.1.2, 6.2.1.3), encoded by gnl_Prokka_MAG1_2_134126_135658 or gnl_Prokka_MAG1_2_452931_451399 or gnl_Prokka_MAG1_2_1581717_1583207.
- ATP [cytosol] + CoA [cytosol] + H+ [extracellular space] + Palmitate [extracellular space] => 2 H+ [cytosol] + AMP [cytosol] + PPi [cytosol] + Palmitoyl-CoA [cytosol]. fatty-acid-CoA ligase (hexadecanoate transport via vectoral Co-A coupling) (EC 6.2.1.2, 6.2.1.3), encoded by gnl_Prokka_MAG1_2_134126_135658 or gnl_Prokka_MAG1_2_452931_451399 or gnl_Prokka_MAG1_2_1581717_1583207.
- ATP [cytosol] + CoA [cytosol] + H+ [extracellular space] + hexadecenoate [extracellular space] => H+ [cytosol] + AMP [cytosol] + PPi [cytosol] + Hexadecenoyl-CoA [cytosol]. fatty-acid-CoA ligase (hexadecenoate transport via vectoral Co-A coupling) (EC 6.2.1.2, 6.2.1.3), encoded by gnl_Prokka_MAG1_2_134126_135658 or gnl_Prokka_MAG1_2_452931_451399 or gnl_Prokka_MAG1_2_1581717_1583207.
- ATP [cytosol] + CoA [cytosol] + H+ [extracellular space] + ocdca [extracellular space] => 2 H+ [cytosol] + AMP [cytosol] + PPi [cytosol] + strcoa [cytosol]. fatty-acid-CoA ligase (octadecanoate transport via vectoral Co-A coupling) (EC 6.2.1.2, 6.2.1.3), encoded by gnl_Prokka_MAG1_2_134126_135658 or gnl_Prokka_MAG1_2_452931_451399 or gnl_Prokka_MAG1_2_1581717_1583207.
- ATP [cytosol] + CoA [cytosol] + H+ [extracellular space] + octadecenoate [extracellular space] => H+ [cytosol] + AMP [cytosol] + PPi [cytosol] + Octadecenoyl-CoA [cytosol]. fatty-acid-CoA ligase (octadecenoate transport via vectoral Co-A coupling) (EC 6.2.1.2, 6.2.1.3), encoded by gnl_Prokka_MAG1_2_134126_135658 or gnl_Prokka_MAG1_2_452931_451399 or gnl_Prokka_MAG1_2_1581717_1583207.
- ATP [cytosol] + CoA [cytosol] + H+ [extracellular space] + Hexanoate [extracellular space] => 2 H+ [cytosol] + AMP [cytosol] + PPi [cytosol] + Hexanoyl-CoA [cytosol]. fatty-acid-CoA ligase (hexanoate transport via vectoral Co-A coupling) (EC 6.2.1.2, 6.2.1.3), encoded by gnl_Prokka_MAG1_2_134126_135658 or gnl_Prokka_MAG1_2_452931_451399 or gnl_Prokka_MAG1_2_1581717_1583207.
- ATP [cytosol] + CoA [cytosol] + H+ [extracellular space] + octanoate [extracellular space] => 2 H+ [cytosol] + AMP [cytosol] + PPi [cytosol] + Octanoyl-CoA [cytosol]. fatty-acid-CoA ligase (octanoate transport via vectoral Co-A coupling) (EC 6.2.1.2, 6.2.1.3), encoded by gnl_Prokka_MAG1_2_134126_135658 or gnl_Prokka_MAG1_2_452931_451399 or gnl_Prokka_MAG1_2_1581717_1583207.
- ATP + CoA + octadecynoate => AMP + PPi + Octadecynoyl-CoA in the cytosol. fatty-acid--CoA ligase (octadecynoate) (EC 6.2.1.2, 6.2.1.3), encoded by gnl_Prokka_MAG1_2_134126_135658 or gnl_Prokka_MAG1_2_452931_451399 or gnl_Prokka_MAG1_2_1581717_1583207.
- ATP + CoA + ocdca => H+ + AMP + PPi + strcoa in the cytosol. acyl-coenzyme A ligase (EC 6.2.1.2, 6.2.1.3), encoded by gnl_Prokka_MAG1_2_134126_135658 or gnl_Prokka_MAG1_2_452931_451399 or gnl_Prokka_MAG1_2_1581717_1583207. MetaNetX MNXR99164.
- ATP + CoA + ddca => H+ + AMP + PPi + Lauroyl-CoA in the cytosol. acyl-coenzyme A ligase (EC 6.2.1.2, 6.2.1.3), encoded by gnl_Prokka_MAG1_2_134126_135658 or gnl_Prokka_MAG1_2_452931_451399 or gnl_Prokka_MAG1_2_1581717_1583207. MetaNetX MNXR120051.
- ATP + CoA + Decanoate => H+ + AMP + PPi + Decanoyl-CoA in the cytosol. fatty-acid--CoA ligase (decanoate), peroxisomal (EC 6.2.1.2, 6.2.1.3), encoded by gnl_Prokka_MAG1_2_134126_135658 or gnl_Prokka_MAG1_2_452931_451399 or gnl_Prokka_MAG1_2_1581717_1583207. MetaNetX MNXR118203.
- H2O + NAD + octanal <=> 2 H+ + NADH + octanoate in the cytosol. 1-octanal dehydrogenase (NAD+) (EC 1.2.1.3, 1.1.1.70), encoded by gnl_Prokka_MAG1_2_1930225_1931640. MetaNetX MNXR95760.
- ATP + CoA + octanoate => H+ + AMP + PPi + Octanoyl-CoA in the cytosol. octanoyl-CoA ligase (EC 6.2.1.2, 6.2.1.3), encoded by gnl_Prokka_MAG1_2_134126_135658 or gnl_Prokka_MAG1_2_452931_451399 or gnl_Prokka_MAG1_2_1581717_1583207. MetaNetX MNXR99205.
- H2O + NAD + 1-Octanal <=> 2 H+ + NADH + octanoate in the cytosol. fatty aldehyde dehydrogenase (EC 1.2.1.3, 1.1.1.70), encoded by gnl_Prokka_MAG1_2_1930225_1931640.
- ATP + CoA + Fatty acid (Iso-C16:1) <=> H+ + AMP + PPi + Iso-C16:1 CoA in the cytosol. fatty-acid--CoA ligase (Iso-C16:1) (EC 6.2.1.2, 6.2.1.3), encoded by gnl_Prokka_MAG1_2_134126_135658 or gnl_Prokka_MAG1_2_452931_451399 or gnl_Prokka_MAG1_2_1581717_1583207.
- ATP + CoA + Fatty acid (Anteiso-C17:1) <=> H+ + AMP + PPi + Anteiso-C17:1 CoA in the cytosol. fatty-acid--CoA ligase (anteiso-C17:1) (EC 6.2.1.2, 6.2.1.3), encoded by gnl_Prokka_MAG1_2_134126_135658 or gnl_Prokka_MAG1_2_452931_451399 or gnl_Prokka_MAG1_2_1581717_1583207.
- ATP + CoA + Fatty acid (Iso-C17:1) <=> H+ + AMP + PPi + Iso-C17:1 CoA in the cytosol. fatty-acid--CoA ligase (Iso-C17:1) (EC 6.2.1.2, 6.2.1.3), encoded by gnl_Prokka_MAG1_2_134126_135658 or gnl_Prokka_MAG1_2_452931_451399 or gnl_Prokka_MAG1_2_1581717_1583207.
- ATP + CoA + fa1 => AMP + PPi + Iso-C14:0 CoA in the cytosol. fatty-acid--CoA ligase (Iso-C14:0) (EC 6.2.1.2, 6.2.1.3), encoded by gnl_Prokka_MAG1_2_134126_135658 or gnl_Prokka_MAG1_2_452931_451399 or gnl_Prokka_MAG1_2_1581717_1583207.
- ATP + CoA + fa4 => AMP + PPi + Anteiso-C15:0 CoA in the cytosol. fatty-acid--CoA ligase (anteiso-C15:0) (EC 6.2.1.2, 6.2.1.3), encoded by gnl_Prokka_MAG1_2_134126_135658 or gnl_Prokka_MAG1_2_452931_451399 or gnl_Prokka_MAG1_2_1581717_1583207.
- ATP + CoA + fa3 => AMP + PPi + Iso-C15:0 CoA in the cytosol. fatty-acid--CoA ligase (Iso-C15:0) (EC 6.2.1.2, 6.2.1.3), encoded by gnl_Prokka_MAG1_2_134126_135658 or gnl_Prokka_MAG1_2_452931_451399 or gnl_Prokka_MAG1_2_1581717_1583207.
- ATP + CoA + fa6 => AMP + PPi + Iso-C16:0 CoA in the cytosol. fatty-acid--CoA ligase (Iso-C16:0) (EC 6.2.1.2, 6.2.1.3), encoded by gnl_Prokka_MAG1_2_134126_135658 or gnl_Prokka_MAG1_2_452931_451399 or gnl_Prokka_MAG1_2_1581717_1583207.
- ATP + CoA + fa11 => AMP + PPi + Iso-C17:0 CoA in the cytosol. fatty-acid--CoA ligase (Iso-C17:0) (EC 6.2.1.2, 6.2.1.3), encoded by gnl_Prokka_MAG1_2_134126_135658 or gnl_Prokka_MAG1_2_452931_451399 or gnl_Prokka_MAG1_2_1581717_1583207.
- ATP + CoA + Oleate => H+ + AMP + PPi + cis-octadec-9-enoyl-coa in the cytosol. acyl coa transferase (c18:1(c9)) (EC 6.2.1.2, 6.2.1.3), encoded by gnl_Prokka_MAG1_2_134126_135658 or gnl_Prokka_MAG1_2_452931_451399 or gnl_Prokka_MAG1_2_1581717_1583207. MetaNetX MNXR122919.
- H2O + NAD + 3-Butyn-1-al <=> 2 H+ + NADH + 3-Butynoate in the cytosol. 3-Butyn-1-al:NAD+ oxidoreductase (EC 1.2.1.3, 1.1.1.70), encoded by gnl_Prokka_MAG1_2_1930225_1931640.